Benzoate degradation in Neisseria gonorrhoeae NG-k51.05
Subsystem of 1247414.3 (emmamglass/Bacterial_Pathogens_GENRE_Database), a genome-scale metabolic model of Neisseria gonorrhoeae NG-k51.05. It holds 3 reactions and 3 genes.
The model file names no subsystems; reactions are grouped by the subsystem or pathway that their identifiers have in BiGG, VMH, KEGG or MetaCyc, so a group may be only a fragment of its pathway.
The model names genes by KEGG entries, such as ngo:NGO1048. These are probably homologs, not this organism's own genes.

1. 4-oxalocrotonate tautomerase (rxn02788_c), EC 5.3.2.-, 5.3.2.6
   2-Hydroxymuconate ⇌ 4-Oxalocrotonate  (cytosol)
   Genes: ngo:NGO1048

2. rxn07630 (rxn07630_c), EC 5.3.3.10
   4-Oxalomesaconate ⇌ 4-Carboxy-2-hydroxyhexa-2,4-dienedioate  (cytosol)
   Genes: tci:A7K98_11230

3. 4-Carboxymuconolactone carboxy-lyase (rxn02483_c), EC 4.1.1.44
   4-Carboxymuconolactone + H+ → 3-oxoadipate-enol-lactone + CO2  (cytosol)
   Genes: rsc:RCFBP_11121

Genes: ngo:NGO1048, tci:A7K98_11230, rsc:RCFBP_11121